KBase model GCF_000355675.1: Exchange and demand reactions
Organism: Thalassolituus oleivorans MIL-1
60 reactions.

Boundary reactions, extracellular space, leaves the system: CO2; Gly-Gln; Succinate; Vitamin B12r; Fumarate; Gly-Tyr; Gly-Phe; ala-L-asp-L; Gly-Leu; Gly-Cys; ala-L-glu-L; Nitrate; Hg2+; gly-glu-L; met-L-ala-L; ocdca; Nitrite; Ala-His; Palmitate; Gly-Met; Taurine; Aminoethanol; Choline; Cys-Gly; Spermidine; ala-L-Thr-L; Ala-Gln; Cd2+; Cbl; L-alanylglycine; Myristic acid; Ala-Leu; gly-pro-L; L-Glutamate; gly-asp-L; gly-asn-L; Putrescine; Pb; Vitamin B12.
Boundary reactions, extracellular space, both ways: Fe2+; Co2+; Zn2+; Mg; Mn2+; Cl-; fe3; D-Glucose; NH3; Na+; Phosphate; Ca2+; K+; O2; H+; H2O; Cu2+; Sulfate.
Boundary reactions, cytosol, leaves the system: glycogen(n-1); S-Adenosyl-4-methylthio-2-oxobutanoate; Biomass.